beta-Alanine metabolism in Martelella endophytica
Subsystem of KBase model GCF_000960975.1, a genome-scale metabolic model of Martelella endophytica. It holds 5 reactions and 9 genes.
The model file names no subsystems; reactions are grouped by the subsystem or pathway that their identifiers have in BiGG, VMH, KEGG or MetaCyc, so a group may be only a fragment of its pathway.

reaction | equation | compartment | EC | gene rule | PMID
rxn00501_c0: 3-Oxopropanoate:NAD+ oxidoreductase (decarboxylating, CoA-acetylating) | NAD + CoA + 3-Oxopropanoate <-> NADH + CO2 + Acetyl-CoA | cytosol | 1.2.1.18, 1.2.1.27 | TM49_RS19775 | -
rxn00656_c0: L-Alanine:3-oxopropanoate aminotransferase | L-Alanine + 3-Oxopropanoate <-> Pyruvate + beta-Alanine | cytosol | 2.6.1.18 | TM49_RS08275 | -
rxn00653_c0: 3-aminopropanal:NAD+ oxidoreductase | NADH + 2 H+ + beta-Alanine <-> H2O + NAD + 3-Aminopropanal | cytosol | 1.2.1.-, 1.2.1.19, 1.2.1.3 | TM49_RS09100 and TM49_RS02530 and TM49_RS05310 and TM49_RS13910 and TM49_RS09665 and TM49_RS22260 | -
rxn01791_c0: (R)-Pantoate:beta-alanine ligase (AMP-forming) | ATP + beta-Alanine + Pantoate -> PPi + AMP + 2 H+ + PAN | cytosol | 6.3.2.1 | - | -
rxn02181_c0: 3-Hydroxypropionyl-CoA hydro-lyase | 3-Hydroxypropanoyl-CoA <-> H2O + Acrylyl-CoA | cytosol | 4.2.1.116, 4.2.1.17 | TM49_RS12060 | -

Genes: TM49_RS19775, TM49_RS08275, TM49_RS12060, TM49_RS09100, TM49_RS02530, TM49_RS05310, TM49_RS13910, TM49_RS09665, TM49_RS22260